UTI89 (PaulineGHG/aucomana): cob(II)yrinate a,c-diamide biosynthesis I (early cobalt insertion)
Organism: an organism or community that the file does not name
3 reactions and 4 genes.

reaction | equation | compartment | EC | gene rule | PMID
hypothetical protein | S-adenosyl-L-methionine + uroporphyrinogen-III → H+ + S-adenosyl-L-homocysteine + precorrin-1 | cytosol | - | (UTI89_C3872) or (UTI89_C4362) or (UTI89_C3986) or (UTI89_C1988) | -
hypothetical protein | S-adenosyl-L-methionine + precorrin-1 → S-adenosyl-L-homocysteine + precorrin-2 | cytosol | - | (UTI89_C3872) or (UTI89_C4362) or (UTI89_C3986) or (UTI89_C1988) | -
S-Adenosyl-L-methionine:uroporphyrin-III C-methyltransferase | NAD+ + precorrin-2 → 2 H+ + sirohydrochlorin + NADH | cytosol | - | UTI89_C3872 | -

Genes: UTI89_C3872, UTI89_C4362, UTI89_C3986, UTI89_C1988